One subsystem of Path2Models BMID000000142638, a genome-scale metabolic model of Mycobacterium tuberculosis (strain CCDC5079): 12 reactions and 11 genes.
The model assigns no subsystems; reactions are grouped by the KEGG pathway of their KEGG reaction, so a group may be only a fragment of its pathway. Arrows are two-way because the pipeline did not curate directions.

reaction | equation | compartment | EC | gene rule | PMID
Acyl-[acyl-carrier-protein],hydrogen-donor:oxygen oxidoreductase | Oleoyl-[acyl-carrier protein] + 2 H2O + an oxidized electron acceptor <=> Octadecanoyl-[acyl-carrier protein] + AH2 + dioxygen | intracellular | 1.14.19.2 | CCDC5079_0761 or CCDC5079_1010 | -
R07765 | H(+) + NADH(2-) + (2E)-Octadecenoyl-[acp] <=> Octadecanoyl-[acyl-carrier protein] + NAD(+) | intracellular | 1.3.1.93 | CCDC5079_2326 | -
steroyl-CoA,hydrogen-donor:oxygen oxidoreductase | 2 H(+) + 2 ferrocytochrome b5 + stearoyl-CoA(4-) + dioxygen <=> 2 ferricytochrome b5 + 2 H2O + oleoyl-CoA(4-) | intracellular | 1.14.19.1 | CCDC5079_0761 or CCDC5079_1010 | -
Oleoyl-CoA hydrolase | H2O + oleoyl-CoA(4-) <=> H(+) + CoA + oleate | intracellular | 3.1.2.-, 3.1.2.2, 3.1.2.20 | CCDC5079_1495 or CCDC5079_2403 | -
R07763 | H(+) + 3-Oxostearoyl-[acp] + NADPH <=> 3-Hydroxyoctadecanoyl-[acp] + NADP(+) | intracellular | 1.1.1.100 | CCDC5079_0226 or CCDC5079_1250 or CCDC5079_3239 or CCDC5079_3300 or CCDC5079_2326 | -
R07764 | H2O + (2E)-Octadecenoyl-[acp] <=> 3-Hydroxyoctadecanoyl-[acp] | intracellular | 4.2.1.134 | CCDC5079_2326 | -
R07759 | H(+) + 3-oxooctadecanoyl-CoA(4-) + NADPH <=> 3-hydroxyoctadecanoyl-CoA(4-) + NADP(+) | intracellular | 1.1.1.-, 1.1.1.211, 1.1.1.330 | CCDC5079_0226 or CCDC5079_1250 or CCDC5079_3239 or CCDC5079_3300 | -
R07762 | CO(2) + 3-Oxostearoyl-[acp] + holo-[acyl-carrier protein] <=> carboxyacetyl-[acyl-carrier protein] + palmitoyl-[acyl-carrier protein] | intracellular | 2.3.1.179, 2.3.1.199, 2.3.1.41 | CCDC5079_2326 | -
R07951 | H2O + (2E,6Z,9Z,12Z,15Z,18Z)-Tetracosahexa-2,6,9,12,15,18-enoyl-CoA <=> (6Z,9Z,12Z,15Z,18Z)-3-Hydroxytetracosapenta-6,9,12,15,18-enoyl-CoA | intracellular | 4.2.1.- | CCDC5079_0795 | -
Stearoyl-CoA hydrolase | H2O + stearoyl-CoA(4-) <=> H(+) + CoA + stearate | intracellular | 3.1.2.2, 3.1.2.20 | CCDC5079_1495 or CCDC5079_2403 | -
Palmitoyl-CoA hydrolase | H2O + palmitoyl-CoA <=> H(+) + palmitate + CoA | intracellular | 3.1.2.2, 3.1.2.22 | CCDC5079_1495 or CCDC5079_2403 or CCDC5079_2023 | -
R07935 | H2O + (2E,6Z,9Z,12Z,15Z,18Z,21Z)-Tetracosahepta-2,6,9,12,15,18,21-enoyl- CoA <=> (6Z,9Z,12Z,15Z,18Z,21Z)-3-Hydroxytetracosahexa-6,9,12,15,18,21- enoyl-CoA | intracellular | 4.2.1.-, 4.2.1.74 | CCDC5079_0795 | -

Genes: CCDC5079_0761, CCDC5079_1010, CCDC5079_0226, CCDC5079_1250, CCDC5079_3239, CCDC5079_3300, CCDC5079_2326, CCDC5079_0795, CCDC5079_1495, CCDC5079_2403, CCDC5079_2023

Subsystem: Biosynthesis of unsaturated fatty acids